ecModel_batch (SysBioChalmers/EnzymeConstrained_humanModels): Retinol metabolism
Organism: Homo sapiens
137 reactions and 31 genes.

- NADP+ + retinol -> pmet_HMR_6632 in the endoplasmic reticulum. (arm), encoded by RDH11 or RDH8 or RDH10 or RDH12 or DHRS3.
- 0.15432 prot_Q8TC12 [extracellular] + pmet_HMR_6632 [endoplasmic reticulum] -> H+ [endoplasmic reticulum] + NADPH [endoplasmic reticulum] + retinal [endoplasmic reticulum]. (No1), encoded by RDH11.
- retinal -> 9-cis-retinal in the endoplasmic reticulum. HMR_6650, encoded by RBP1.
- 9-cis-retinal + H2O + NAD+ -> pmet_HMR_6652 in the endoplasmic reticulum. (arm), encoded by ALDH1A2 or ALDH1A1.
- 8.4175e-05 prot_O94788 [extracellular] + pmet_HMR_6652 [endoplasmic reticulum] -> 9-cis-retinoate [endoplasmic reticulum] + 2 H+ [endoplasmic reticulum] + NADH [endoplasmic reticulum]. (No1), encoded by ALDH1A2.
- 9-cis-retinoate [endoplasmic reticulum] + NADPH [endoplasmic reticulum] + O2 [endoplasmic reticulum] + 1.177e-05 prot_Q9NR63 [extracellular] -> 4-oxo-9-cis-retinoate [endoplasmic reticulum] + H+ [endoplasmic reticulum] + H2O [endoplasmic reticulum] + NADP+ [endoplasmic reticulum]. (No1), encoded by CYP26B1.
- 4-oxo-9-cis-retinoate [endoplasmic reticulum] + UDP-glucuronate [endoplasmic reticulum] + 1.9399e-07 prot_P16662 [extracellular] -> 4-oxo-9-cis-retinoyl-beta-glucuronide [endoplasmic reticulum] + UDP [endoplasmic reticulum]. (No1), encoded by UGT2B7.
- 9-cis-retinoate + 2 H+ + NADH -> pmet_HMR_6652_REV in the endoplasmic reticulum. (reversible) (arm), encoded by ALDH1A2 or ALDH1A1.
- 0.0039683 prot_O94788 [extracellular] + pmet_HMR_6652_REV [endoplasmic reticulum] -> 9-cis-retinal [endoplasmic reticulum] + H2O [endoplasmic reticulum] + NAD+ [endoplasmic reticulum]. (reversible) (No1), encoded by ALDH1A2.
- 9-cis-retinal [endoplasmic reticulum] + H+ [endoplasmic reticulum] + NADPH [endoplasmic reticulum] + O2 [endoplasmic reticulum] + 2.1786e-05 prot_P05177 [extracellular] -> 4-OH-9-cis-retinal [endoplasmic reticulum] + H2O [endoplasmic reticulum] + NADP+ [endoplasmic reticulum]. (No1), encoded by CYP1A2.
- 4-OH-9-cis-retinal [endoplasmic reticulum] + H+ [endoplasmic reticulum] + NADPH [endoplasmic reticulum] + O2 [endoplasmic reticulum] + 2.1786e-05 prot_P05177 [extracellular] -> 4-oxo-9-cis-retinal [endoplasmic reticulum] + 2 H2O [endoplasmic reticulum] + NADP+ [endoplasmic reticulum]. (No1), encoded by CYP1A2.
- 0.0039683 prot_P00352 [extracellular] + pmet_HMR_6652_REV [endoplasmic reticulum] -> 9-cis-retinal [endoplasmic reticulum] + H2O [endoplasmic reticulum] + NAD+ [endoplasmic reticulum]. (reversible) (No2), encoded by ALDH1A1.
- 8.4175e-05 prot_P00352 [extracellular] + pmet_HMR_6652 [endoplasmic reticulum] -> 9-cis-retinoate [endoplasmic reticulum] + 2 H+ [endoplasmic reticulum] + NADH [endoplasmic reticulum]. (No2), encoded by ALDH1A1.
- H2O + NAD+ + retinal -> pmet_HMR_6647 in the endoplasmic reticulum. (arm), encoded by ALDH1A2 or ALDH1A1.
- 0.0039683 prot_O94788 [extracellular] + pmet_HMR_6647 [endoplasmic reticulum] -> 2 H+ [endoplasmic reticulum] + NADH [endoplasmic reticulum] + retinoate [endoplasmic reticulum]. (No1), encoded by ALDH1A2.
- H+ + NADPH + O2 + retinoate -> pmet_HMR_6658 in the endoplasmic reticulum. (arm), encoded by CYP1B1 or CYP1A1 or CYP2U1.
- 2.1786e-05 prot_Q16678 [extracellular] + pmet_HMR_6658 [endoplasmic reticulum] -> 18-hydroxy-all-trans-retinoate [endoplasmic reticulum] + H2O [endoplasmic reticulum] + NADP+ [endoplasmic reticulum]. (No1), encoded by CYP1B1.
- 2.1786e-05 prot_P04798 [extracellular] + pmet_HMR_6658 [endoplasmic reticulum] -> 18-hydroxy-all-trans-retinoate [endoplasmic reticulum] + H2O [endoplasmic reticulum] + NADP+ [endoplasmic reticulum]. (No2), encoded by CYP1A1.
- 2.1786e-05 prot_Q7Z449 [extracellular] + pmet_HMR_6658 [endoplasmic reticulum] -> 18-hydroxy-all-trans-retinoate [endoplasmic reticulum] + H2O [endoplasmic reticulum] + NADP+ [endoplasmic reticulum]. (No3), encoded by CYP2U1.
- H+ [endoplasmic reticulum] + NADPH [endoplasmic reticulum] + O2 [endoplasmic reticulum] + retinoate [endoplasmic reticulum] + 1.177e-05 prot_O43174 [extracellular] -> 4-hydroxy-all-trans-retinoate [endoplasmic reticulum] + H2O [endoplasmic reticulum] + NADP+ [endoplasmic reticulum]. (No1), encoded by CYP26A1.
- 4-hydroxy-all-trans-retinoate [endoplasmic reticulum] + H+ [endoplasmic reticulum] + NADPH [endoplasmic reticulum] + O2 [endoplasmic reticulum] + 1.177e-05 prot_Q9NR63 [extracellular] -> 4-oxo-all-trans-retinoate [endoplasmic reticulum] + 2 H2O [endoplasmic reticulum] + NADP+ [endoplasmic reticulum]. (No1), encoded by CYP26B1.
- 2 H+ + NADH + retinoate -> pmet_HMR_6674_REV in the endoplasmic reticulum. (reversible) (arm), encoded by ALDH1A2 or ALDH1A1.
- 0.0039683 prot_O94788 [extracellular] + pmet_HMR_6674_REV [endoplasmic reticulum] -> 13-cis-retinal [endoplasmic reticulum] + H2O [endoplasmic reticulum] + NAD+ [endoplasmic reticulum]. (reversible) (No1), encoded by ALDH1A2.
- 13-cis-retinal + H2O + NAD+ -> pmet_HMR_6674 in the endoplasmic reticulum. (arm), encoded by ALDH1A2 or ALDH1A1.
- 8.4175e-05 prot_O94788 [extracellular] + pmet_HMR_6674 [endoplasmic reticulum] -> 2 H+ [endoplasmic reticulum] + NADH [endoplasmic reticulum] + retinoate [endoplasmic reticulum]. (No1), encoded by ALDH1A2.
- 8.4175e-05 prot_P00352 [extracellular] + pmet_HMR_6674 [endoplasmic reticulum] -> 2 H+ [endoplasmic reticulum] + NADH [endoplasmic reticulum] + retinoate [endoplasmic reticulum]. (No2), encoded by ALDH1A1.
- 13-cis-retinal + H2O + NAD+ -> pmet_HMR_6676 in the endoplasmic reticulum. (arm), encoded by ALDH1A2 or ALDH1A1.
- 8.4175e-05 prot_O94788 [extracellular] + pmet_HMR_6676 [endoplasmic reticulum] -> 13-cis-retinoate [endoplasmic reticulum] + 2 H+ [endoplasmic reticulum] + NADH [endoplasmic reticulum]. (No1), encoded by ALDH1A2.
- 13-cis-retinoate [endoplasmic reticulum] + UDP-glucuronate [endoplasmic reticulum] + 1.9399e-07 prot_P16662 [extracellular] -> 13-cis-retinoyl-beta-D-glucuronide [endoplasmic reticulum] + UDP [endoplasmic reticulum]. (No1), encoded by UGT2B7.
- 13-cis-retinoate [endoplasmic reticulum] + H+ [endoplasmic reticulum] + NADPH [endoplasmic reticulum] + O2 [endoplasmic reticulum] + 1.177e-05 prot_Q9NR63 [extracellular] -> 4-oxo-13-cis-retinoate [endoplasmic reticulum] + H2O [endoplasmic reticulum] + NADP+ [endoplasmic reticulum]. (No1), encoded by CYP26B1.
- 13-cis-retinoate + 2 H+ + NADH -> pmet_HMR_6676_REV in the endoplasmic reticulum. (reversible) (arm), encoded by ALDH1A2 or ALDH1A1.
- 0.0039683 prot_O94788 [extracellular] + pmet_HMR_6676_REV [endoplasmic reticulum] -> 13-cis-retinal [endoplasmic reticulum] + H2O [endoplasmic reticulum] + NAD+ [endoplasmic reticulum]. (reversible) (No1), encoded by ALDH1A2.
- 13-cis-retinal [endoplasmic reticulum] + H+ [endoplasmic reticulum] + NADPH [endoplasmic reticulum] + O2 [endoplasmic reticulum] + 1.177e-05 prot_O43174 [extracellular] -> 4-OH-13-cis-retinal [endoplasmic reticulum] + H2O [endoplasmic reticulum] + NADP+ [endoplasmic reticulum]. (No1), encoded by CYP26A1.
- 0.0039683 prot_P00352 [extracellular] + pmet_HMR_6676_REV [endoplasmic reticulum] -> 13-cis-retinal [endoplasmic reticulum] + H2O [endoplasmic reticulum] + NAD+ [endoplasmic reticulum]. (reversible) (No2), encoded by ALDH1A1.
- 8.4175e-05 prot_P00352 [extracellular] + pmet_HMR_6676 [endoplasmic reticulum] -> 13-cis-retinoate [endoplasmic reticulum] + 2 H+ [endoplasmic reticulum] + NADH [endoplasmic reticulum]. (No2), encoded by ALDH1A1.
- 0.0039683 prot_P00352 [extracellular] + pmet_HMR_6674_REV [endoplasmic reticulum] -> 13-cis-retinal [endoplasmic reticulum] + H2O [endoplasmic reticulum] + NAD+ [endoplasmic reticulum]. (reversible) (No2), encoded by ALDH1A1.
- 1.3959e-06 prot_P00352 [extracellular] + pmet_HMR_6647 [endoplasmic reticulum] -> 2 H+ [endoplasmic reticulum] + NADH [endoplasmic reticulum] + retinoate [endoplasmic reticulum]. (No2), encoded by ALDH1A1.
- H+ [endoplasmic reticulum] + NADPH [endoplasmic reticulum] + O2 [endoplasmic reticulum] + retinal [endoplasmic reticulum] + 2.1786e-05 prot_P05177 [extracellular] -> 4-OH-retinal [endoplasmic reticulum] + H2O [endoplasmic reticulum] + NADP+ [endoplasmic reticulum]. (No1), encoded by CYP1A2.
- 0.15432 prot_Q8IZV5 [extracellular] + pmet_HMR_6632 [endoplasmic reticulum] -> H+ [endoplasmic reticulum] + NADPH [endoplasmic reticulum] + retinal [endoplasmic reticulum]. (No2), encoded by RDH10.
- 1.1067e-06 prot_Q96NR8 [extracellular] + pmet_HMR_6632 [endoplasmic reticulum] -> H+ [endoplasmic reticulum] + NADPH [endoplasmic reticulum] + retinal [endoplasmic reticulum]. (No3), encoded by RDH12.
- 0.15432 prot_O75911 [extracellular] + pmet_HMR_6632 [endoplasmic reticulum] -> H+ [endoplasmic reticulum] + NADPH [endoplasmic reticulum] + retinal [endoplasmic reticulum]. (No4), encoded by DHRS3.
- NAD+ + retinol -> pmet_HMR_6633 in the endoplasmic reticulum. (arm), encoded by RDH5 or ADHFE1 or ADH5.
- 2.2401e-09 prot_Q92781 [extracellular] + pmet_HMR_6633 [endoplasmic reticulum] -> H+ [endoplasmic reticulum] + NADH [endoplasmic reticulum] + retinal [endoplasmic reticulum]. (No1), encoded by RDH5.
- 0.0064977 prot_Q8IWW8 [extracellular] + pmet_HMR_6633 [endoplasmic reticulum] -> H+ [endoplasmic reticulum] + NADH [endoplasmic reticulum] + retinal [endoplasmic reticulum]. (No2), encoded by ADHFE1.
- 1.5288e-07 prot_P11766 [extracellular] + pmet_HMR_6633 [endoplasmic reticulum] -> H+ [endoplasmic reticulum] + NADH [endoplasmic reticulum] + retinal [endoplasmic reticulum]. (No3), encoded by ADH5.
- H2O + retinyl-ester -> pmet_HMR_6636 in the cytosol. (arm), encoded by PNPLA4 or LIPE or PNPLA3 or LIPG or DAGLA or DAGLB or CEL or CES2 or PNPLA2.
- 3.1095e-08 prot_P41247 [extracellular] + pmet_HMR_6636 [cytosol] -> H+ [cytosol] + retinol [cytosol] + fatty acid pool [cytosol]. (No1), encoded by PNPLA4.
- retinol -> 9-cis-retinol in the cytosol. HMR_6643, encoded by RBP1.
- 9-cis-retinol + NAD+ -> pmet_HMR_6644_REV in the cytosol. (reversible) (arm), encoded by RDH5 or RLBP1 or DHRS4 or DHRS4L2.
- 2.2401e-09 prot_Q92781 [extracellular] + pmet_HMR_6644_REV [cytosol] -> 9-cis-retinal [cytosol] + H+ [cytosol] + NADH [cytosol]. (reversible) (No1), encoded by RDH5.
- 9-cis-retinal + H+ + NADH -> pmet_HMR_6644 in the cytosol. (arm), encoded by RDH5 or RLBP1 or DHRS4 or DHRS4L2.
- 2.2401e-09 prot_Q92781 [extracellular] + pmet_HMR_6644 [cytosol] -> 9-cis-retinol [cytosol] + NAD+ [cytosol]. (No1), encoded by RDH5.
- 0.0039683 prot_P12271 [extracellular] + pmet_HMR_6644 [cytosol] -> 9-cis-retinol [cytosol] + NAD+ [cytosol]. (No2), encoded by RLBP1.
- 0.0039683 prot_Q9BTZ2 [extracellular] + pmet_HMR_6644 [cytosol] -> 9-cis-retinol [cytosol] + NAD+ [cytosol]. (No3), encoded by DHRS4.
- 5.4466e-07 prot_Q6PKH6 [extracellular] + pmet_HMR_6644 [cytosol] -> 9-cis-retinol [cytosol] + NAD+ [cytosol]. (No4), encoded by DHRS4L2.
- 1.1292e-06 prot_P12271 [extracellular] + pmet_HMR_6644_REV [cytosol] -> 9-cis-retinal [cytosol] + H+ [cytosol] + NADH [cytosol]. (reversible) (No2), encoded by RLBP1.
- 1.1292e-06 prot_Q9BTZ2 [extracellular] + pmet_HMR_6644_REV [cytosol] -> 9-cis-retinal [cytosol] + H+ [cytosol] + NADH [cytosol]. (reversible) (No3), encoded by DHRS4.
- 1.5288e-07 prot_Q6PKH6 [extracellular] + pmet_HMR_6644_REV [cytosol] -> 9-cis-retinal [cytosol] + H+ [cytosol] + NADH [cytosol]. (reversible) (No4), encoded by DHRS4L2.
- retinol -> 13-cis-retinol in the cytosol. HMR_6645, encoded by RBP1.
- 13-cis-retinol [cytosol] + NAD+ [cytosol] + 2.2401e-09 prot_Q92781 [extracellular] -> 13-cis-retinal [cytosol] + H+ [cytosol] + NADH [cytosol]. (reversible) (No1), encoded by RDH5.
- 13-cis-retinal -> retinal in the cytosol. HMR 6672, no gene assigned.
- retinal -> 11-cis-retinal in the cytosol. HMR_6651, encoded by RBP1.
- 11-cis-retinal + H+ + NADH -> pmet_HMR_6638 in the cytosol. (arm), encoded by RDH5 or RLBP1 or DHRS4 or DHRS4L2.
- 2.2401e-09 prot_Q92781 [extracellular] + pmet_HMR_6638 [cytosol] -> 11-cis-retinol [cytosol] + NAD+ [cytosol]. (No1), encoded by RDH5.
- 11-cis-retinol + NAD+ -> pmet_HMR_6638_REV in the cytosol. (reversible) (arm), encoded by RDH5 or RLBP1 or DHRS4 or DHRS4L2.
- 2.2401e-09 prot_Q92781 [extracellular] + pmet_HMR_6638_REV [cytosol] -> 11-cis-retinal [cytosol] + H+ [cytosol] + NADH [cytosol]. (reversible) (No1), encoded by RDH5.
- 11-cis-retinal + H+ + NADPH -> pmet_HMR_8709 in the cytosol. (arm), encoded by RDH5 or RLBP1 or DHRS4 or DHRS4L2.
- 2.2401e-09 prot_Q92781 [extracellular] + pmet_HMR_8709 [cytosol] -> 11-cis-retinol [cytosol] + NADP+ [cytosol]. (No1), encoded by RDH5.
- 11-cis-retinol + NADP+ -> pmet_HMR_8709_REV in the cytosol. (reversible) (arm), encoded by RDH5 or RLBP1 or DHRS4 or DHRS4L2.
- 2.2401e-09 prot_Q92781 [extracellular] + pmet_HMR_8709_REV [cytosol] -> 11-cis-retinal [cytosol] + H+ [cytosol] + NADPH [cytosol]. (reversible) (No1), encoded by RDH5.
- 1.1431e-06 prot_P12271 [extracellular] + pmet_HMR_8709_REV [cytosol] -> 11-cis-retinal [cytosol] + H+ [cytosol] + NADPH [cytosol]. (reversible) (No2), encoded by RLBP1.
- 1.1431e-06 prot_Q9BTZ2 [extracellular] + pmet_HMR_8709_REV [cytosol] -> 11-cis-retinal [cytosol] + H+ [cytosol] + NADPH [cytosol]. (reversible) (No3), encoded by DHRS4.
- 1.1067e-06 prot_Q6PKH6 [extracellular] + pmet_HMR_8709_REV [cytosol] -> 11-cis-retinal [cytosol] + H+ [cytosol] + NADPH [cytosol]. (reversible) (No4), encoded by DHRS4L2.
- 1.5518e-06 prot_P12271 [extracellular] + pmet_HMR_8709 [cytosol] -> 11-cis-retinol [cytosol] + NADP+ [cytosol]. (No2), encoded by RLBP1.
- 1.5518e-06 prot_Q9BTZ2 [extracellular] + pmet_HMR_8709 [cytosol] -> 11-cis-retinol [cytosol] + NADP+ [cytosol]. (No3), encoded by DHRS4.
- 1.5518e-06 prot_Q6PKH6 [extracellular] + pmet_HMR_8709 [cytosol] -> 11-cis-retinol [cytosol] + NADP+ [cytosol]. (No4), encoded by DHRS4L2.
- 1.1292e-06 prot_P12271 [extracellular] + pmet_HMR_6638_REV [cytosol] -> 11-cis-retinal [cytosol] + H+ [cytosol] + NADH [cytosol]. (reversible) (No2), encoded by RLBP1.
- 1.1292e-06 prot_Q9BTZ2 [extracellular] + pmet_HMR_6638_REV [cytosol] -> 11-cis-retinal [cytosol] + H+ [cytosol] + NADH [cytosol]. (reversible) (No3), encoded by DHRS4.
- 1.5288e-07 prot_Q6PKH6 [extracellular] + pmet_HMR_6638_REV [cytosol] -> 11-cis-retinal [cytosol] + H+ [cytosol] + NADH [cytosol]. (reversible) (No4), encoded by DHRS4L2.
- pmet_HMR_6638 [cytosol] + 0.00021044 prot_P12271 [extracellular] -> 11-cis-retinol [cytosol] + NAD+ [cytosol]. (No2), encoded by RLBP1.
- 0.00021044 prot_Q9BTZ2 [extracellular] + pmet_HMR_6638 [cytosol] -> 11-cis-retinol [cytosol] + NAD+ [cytosol]. (No3), encoded by DHRS4.
- pmet_HMR_6638 [cytosol] + 5.4466e-07 prot_Q6PKH6 [extracellular] -> 11-cis-retinol [cytosol] + NAD+ [cytosol]. (No4), encoded by DHRS4L2.
- retinal -> 13-cis-retinal in the cytosol. (reversible), no gene assigned.
- 13-cis-retinal + H2O + NAD+ -> pmet_HMR_6675 in the cytosol. (arm), encoded by ALDH1A2 or ALDH1A1.
- 8.4175e-05 prot_O94788 [extracellular] + pmet_HMR_6675 [cytosol] -> 13-cis-retinoate [cytosol] + 2 H+ [cytosol] + NADH [cytosol]. (No1), encoded by ALDH1A2.
- 13-cis-retinoate [cytosol] + 2.8935e-08 prot_P09488 [extracellular] -> retinoate [cytosol]. (No1), encoded by GSTM1.
- retinoate -> 9-cis-retinoate in the cytosol. (reversible), no gene assigned.
- 9-cis-retinoate -> retinoate in the cytosol. HMR_6659, no gene assigned.
- H+ + NADPH + O2 + retinoate -> pmet_HMR_6657 in the cytosol. (arm), encoded by CYP1B1 or CYP1A1 or CYP2U1.
- 2.1786e-05 prot_Q16678 [extracellular] + pmet_HMR_6657 [cytosol] -> 18-hydroxy-all-trans-retinoate [cytosol] + H2O [cytosol] + NADP+ [cytosol]. (No1), encoded by CYP1B1.
- 2.1786e-05 prot_P04798 [extracellular] + pmet_HMR_6657 [cytosol] -> 18-hydroxy-all-trans-retinoate [cytosol] + H2O [cytosol] + NADP+ [cytosol]. (No2), encoded by CYP1A1.
- 2.1786e-05 prot_Q7Z449 [extracellular] + pmet_HMR_6657 [cytosol] -> 18-hydroxy-all-trans-retinoate [cytosol] + H2O [cytosol] + NADP+ [cytosol]. (No3), encoded by CYP2U1.
- H+ [cytosol] + NADPH [cytosol] + O2 [cytosol] + retinoate [cytosol] + 1.177e-05 prot_O43174 [extracellular] -> 4-hydroxy-all-trans-retinoate [cytosol] + H2O [cytosol] + NADP+ [cytosol]. (No1), encoded by CYP26A1.
- 4-hydroxy-all-trans-retinoate [cytosol] + H+ [cytosol] + NADPH [cytosol] + O2 [cytosol] + 1.177e-05 prot_Q9NR63 [extracellular] -> 4-oxo-all-trans-retinoate [cytosol] + 2 H2O [cytosol] + NADP+ [cytosol]. (No1), encoded by CYP26B1.
- retinoate [cytosol] + 2.8935e-08 prot_P09488 [extracellular] -> 13-cis-retinoate [cytosol]. (reversible) (No1), encoded by GSTM1.
- 13-cis-retinoate [cytosol] + UDP-glucuronate [cytosol] + 1.9399e-07 prot_P16662 [extracellular] -> 13-cis-retinoyl-glucuronide [cytosol] + UDP [cytosol]. (No1), encoded by UGT2B7.
- 13-cis-retinoate [cytosol] + H+ [cytosol] + NADPH [cytosol] + O2 [cytosol] + 1.177e-05 prot_Q9NR63 [extracellular] -> 5,8-epoxy-13-cis-retinoate [cytosol] + H2O [cytosol] + NADP+ [cytosol]. (No1), encoded by CYP26B1.
- 13-cis-retinoate + 2 H+ + NADH -> pmet_HMR_6675_REV in the cytosol. (reversible) (arm), encoded by ALDH1A2 or ALDH1A1.
- 0.0039683 prot_O94788 [extracellular] + pmet_HMR_6675_REV [cytosol] -> 13-cis-retinal [cytosol] + H2O [cytosol] + NAD+ [cytosol]. (reversible) (No1), encoded by ALDH1A2.
- 13-cis-retinal [cytosol] + H+ [cytosol] + NADPH [cytosol] + O2 [cytosol] + 1.177e-05 prot_O43174 [extracellular] -> 4-OH-13-cis-retinal [cytosol] + H2O [cytosol] + NADP+ [cytosol]. (No1), encoded by CYP26A1.
- 13-cis-retinal [cytosol] + H+ [cytosol] + NADH [cytosol] + 2.2401e-09 prot_Q92781 [extracellular] -> 13-cis-retinol [cytosol] + NAD+ [cytosol]. (No1), encoded by RDH5.
- 0.0039683 prot_P00352 [extracellular] + pmet_HMR_6675_REV [cytosol] -> 13-cis-retinal [cytosol] + H2O [cytosol] + NAD+ [cytosol]. (reversible) (No2), encoded by ALDH1A1.
- 9-cis-retinoate [cytosol] + NADPH [cytosol] + O2 [cytosol] + 1.177e-05 prot_Q9NR63 [extracellular] -> 4-oxo-9-cis-retinoate [cytosol] + H+ [cytosol] + H2O [cytosol] + NADP+ [cytosol]. (No1), encoded by CYP26B1.
- 4-oxo-9-cis-retinoate [cytosol] + UDP-glucuronate [cytosol] + 1.9399e-07 prot_P16662 [extracellular] -> 4-oxo-9-cis-retinoyl-beta-glucuronide [cytosol] + UDP [cytosol]. (No1), encoded by UGT2B7.
- 4-oxo-9-cis-retinoyl-beta-glucuronide [cytosol] + UDP [cytosol] + 1.9399e-07 prot_P16662 [extracellular] -> 4-oxo-9-cis-retinoate [cytosol] + UDP-glucuronate [cytosol]. (reversible) (No1), encoded by UGT2B7.
- 8.4175e-05 prot_P00352 [extracellular] + pmet_HMR_6675 [cytosol] -> 13-cis-retinoate [cytosol] + 2 H+ [cytosol] + NADH [cytosol]. (No2), encoded by ALDH1A1.
- PE-LD pool + retinal -> APE + H+ + H2O in the cytosol. (reversible), no gene assigned.
- APE + H+ + H2O -> PE-LD pool + retinal in the cytosol. HMR_6690, no gene assigned.
- APE + H+ + retinal -> A2PE-H2 + H2O in the cytosol. (reversible), no gene assigned.
- A2PE-H2 + H2O -> APE + H+ + retinal in the cytosol. HMR_6691, no gene assigned.
- H2O + NAD+ + retinal -> pmet_HMR_6646 in the cytosol. (arm), encoded by ALDH1A2 or ALDH1A1.
- pmet_HMR_6646 [cytosol] + 0.0039683 prot_O94788 [extracellular] -> 2 H+ [cytosol] + NADH [cytosol] + retinoate [cytosol]. (No1), encoded by ALDH1A2.
- pmet_HMR_6646 [cytosol] + 1.3959e-06 prot_P00352 [extracellular] -> 2 H+ [cytosol] + NADH [cytosol] + retinoate [cytosol]. (No2), encoded by ALDH1A1.
- A2PE-H2 + FAD -> A2PE + FADH2 in the cytosol. HMR_6692, no gene assigned.
- A2PE + H2O -> H+ + N-retinylidene-N-retinylethanolamine + phosphatidate-LD-PE pool in the cytosol. HMR_6693, no gene assigned.
- H+ + N-retinylidene-N-retinylethanolamine + phosphatidate-LD-PE pool -> A2PE + H2O in the cytosol. (reversible), no gene assigned.
- A2PE + FADH2 -> A2PE-H2 + FAD in the cytosol. (reversible), no gene assigned.
- NADP+ + retinol -> pmet_HMR_6630 in the cytosol. (arm), encoded by RDH11 or RDH8 or RDH10 or RDH12 or DHRS3.
- pmet_HMR_6630 [cytosol] + 0.15432 prot_Q8TC12 [extracellular] -> H+ [cytosol] + NADPH [cytosol] + retinal [cytosol]. (No1), encoded by RDH11.
- 0.15432 prot_Q8IZV5 [extracellular] + pmet_HMR_6630 [cytosol] -> H+ [cytosol] + NADPH [cytosol] + retinal [cytosol]. (No2), encoded by RDH10.
- 1.1067e-06 prot_Q96NR8 [extracellular] + pmet_HMR_6630 [cytosol] -> H+ [cytosol] + NADPH [cytosol] + retinal [cytosol]. (No3), encoded by RDH12.
- pmet_HMR_6630 [cytosol] + 0.15432 prot_O75911 [extracellular] -> H+ [cytosol] + NADPH [cytosol] + retinal [cytosol]. (No4), encoded by DHRS3.
- NAD+ + retinol -> pmet_HMR_6631 in the cytosol. (arm), encoded by RDH5 or ADHFE1 or ADH5.
- pmet_HMR_6631 [cytosol] + 2.2401e-09 prot_Q92781 [extracellular] -> H+ [cytosol] + NADH [cytosol] + retinal [cytosol]. (No1), encoded by RDH5.
- 0.0064977 prot_Q8IWW8 [extracellular] + pmet_HMR_6631 [cytosol] -> H+ [cytosol] + NADH [cytosol] + retinal [cytosol]. (No2), encoded by ADHFE1.
- 1.5288e-07 prot_P11766 [extracellular] + pmet_HMR_6631 [cytosol] -> H+ [cytosol] + NADH [cytosol] + retinal [cytosol]. (No3), encoded by ADH5.
- NADPH [cytosol] + O2 [cytosol] + retinol [cytosol] + 1.177e-05 prot_O43174 [extracellular] -> 4-oxoretinol [cytosol] + H+ [cytosol] + H2O [cytosol] + NADP+ [cytosol]. (No1), encoded by CYP26A1.
- H+ [cytosol] + NADPH [cytosol] + O2 [cytosol] + retinol [cytosol] + 1.177e-05 prot_Q9NR63 [extracellular] -> 4-hydroxyvitamin A1 [cytosol] + H2O [cytosol] + NADP+ [cytosol]. (No1), encoded by CYP26B1.
- 3.4722e-07 prot_Q05469 [extracellular] + pmet_HMR_6636 [cytosol] -> H+ [cytosol] + retinol [cytosol] + fatty acid pool [cytosol]. (No2), encoded by LIPE.
- 3.1095e-08 prot_Q9NST1 [extracellular] + pmet_HMR_6636 [cytosol] -> H+ [cytosol] + retinol [cytosol] + fatty acid pool [cytosol]. (No3), encoded by PNPLA3.
- 3.1095e-08 prot_Q9Y5X9 [extracellular] + pmet_HMR_6636 [cytosol] -> H+ [cytosol] + retinol [cytosol] + fatty acid pool [cytosol]. (No4), encoded by LIPG.
- 4.2735e-08 prot_Q9Y4D2 [extracellular] + pmet_HMR_6636 [cytosol] -> H+ [cytosol] + retinol [cytosol] + fatty acid pool [cytosol]. (No5), encoded by DAGLA.
- 4.2735e-08 prot_Q8NCG7 [extracellular] + pmet_HMR_6636 [cytosol] -> H+ [cytosol] + retinol [cytosol] + fatty acid pool [cytosol]. (No6), encoded by DAGLB.
- 4.2669e-07 prot_O00748 [extracellular] + pmet_HMR_6636 [cytosol] -> H+ [cytosol] + retinol [cytosol] + fatty acid pool [cytosol]. (No7), encoded by CES2.
- 3.1095e-08 prot_Q96AD5 [extracellular] + pmet_HMR_6636 [cytosol] -> H+ [cytosol] + retinol [cytosol] + fatty acid pool [cytosol]. (No8), encoded by PNPLA2.
- H+ [endoplasmic reticulum] + NADPH [endoplasmic reticulum] + O2 [endoplasmic reticulum] + retinol [endoplasmic reticulum] + 1.177e-05 prot_Q9NR63 [extracellular] -> 4-hydroxyvitamin A1 [endoplasmic reticulum] + H2O [endoplasmic reticulum] + NADP+ [endoplasmic reticulum]. (No1), encoded by CYP26B1.
- 4-OH-9-cis-retinal [cytosol] + H+ [cytosol] + NADPH [cytosol] + O2 [cytosol] + 2.1786e-05 prot_P05177 [extracellular] -> 4-oxo-9-cis-retinal [cytosol] + 2 H2O [cytosol] + NADP+ [cytosol]. (No1), encoded by CYP1A2.

Genes: RBP1, RDH11, RDH8, RDH10, RDH12, DHRS3, RDH5, ADHFE1, ADH5, CYP26A1, PNPLA4, LIPE, PNPLA3, LIPG, DAGLA, DAGLB, CEL, CES2, PNPLA2, RLBP1, DHRS4, DHRS4L2, CYP26B1, ALDH1A2, ALDH1A1, CYP1A2, CYP1B1, CYP1A1, CYP2U1, GSTM1, UGT2B7